Organism: Citrobacter koseri
Category: Metabolite Pathway / Metabolic
Propagated by homology from SMP0653487

Description:
The metabolism of 1-Acyl-sn-glycero-3-phosphoethanolamine compounds represents a tightly coordinated sequence of biosynthetic and degradative processes that connect lipid metabolism with central carbon pathways such as glycolysis. The pathway typically begins with the formation of glycerol 3-phosphate, generated through the NADPH-dependent reduction of dihydroxyacetone phosphate (DHAP) by glycerol-3-phosphate dehydrogenase, linking the lipid pathway to glycolytic intermediates. This glycerol 3-phosphate then serves as a foundational scaffold for phospholipid biosynthesis. In the first acylation step, glycerol-3-phosphate acyltransferase transfers an acyl group from a corresponding acyl-CoA (such as lauroyl-, myristoyl-, or palmitoyl-CoA) to the sn-1 position, producing a lysophosphatidic acid (LysoPA) species. A second acyl chain, typically unsaturated, is added at the sn-2 position by 1-acylglycerol-3-phosphate O-acyltransferase, forming a fully acylated phosphatidic acid (PA). This PA is then activated by CDP-diglyceride synthetase using cytidine triphosphate (CTP) to yield CDP-diacylglycerol (CDP-DG), a key intermediate in the biosynthesis of phospholipids. Through the action of phosphatidylserine synthase, L-serine is incorporated to form phosphatidylserine (PS), which is subsequently decarboxylated by phosphatidylserine decarboxylase to produce phosphatidylethanolamine (PE). This PE can then undergo N-acylation of its ethanolamine headgroup, catalyzed by phospholipase A1, which transfers an additional acyl group (often saturated) from an acyl-CoA to form 1-Acyl-sn-glycero-3-phosphoethanolamine (N-acyl-PE). At this point, the N-acyl-PE molecule may function as a membrane-associated signaling or structural lipid. However, it can also be routed back into central metabolism. Glycerophosphoryl diester phosphodiesterase hydrolyzes the compound to yield 1-acyl-sn-glycerol 3-phosphate, ethanolamine, and a proton. The liberated ethanolamine is further catabolized by ethanolamine ammonia-lyase, which converts it into acetaldehyde and ammonia. Acetaldehyde is then oxidized by acetaldehyde dehydrogenase in the presence of NAD⁺ and Coenzyme A to form acetyl-CoA, a core metabolic intermediate that feeds directly into the TCA cycle or glycolysis via the acetyl-CoA.

Pathway: 1-Acyl-sn-glycero-3-phosphoethanolamine (N-C16:0) metabolism (SMP0681304)